Phenylalanine, tyrosine and tryptophan biosynthesis in Leisingera methylohalidivorans DSM 14336
Subsystem of KBase model GCF_000511355.1, a genome-scale metabolic model of Leisingera methylohalidivorans DSM 14336. It holds 19 reactions and 18 genes.
The model file names no subsystems; reactions are grouped by the subsystem or pathway that their identifiers have in BiGG, VMH, KEGG or MetaCyc, so a group may be only a fragment of its pathway.

1. ATP:shikimate 3-phosphotransferase, EC 2.7.1.71
   ATP + Shikimate <-> ADP + H+ + 3-phosphoshikimate  (cytosol)
   Genes: METH_RS09820

2. Phosphoenolpyruvate:3-phosphoshikimate 5-O-(1-carboxyvinyl)-transferase, EC 2.5.1.19
   Phosphoenolpyruvate + 3-phosphoshikimate <-> Phosphate + 5-O--1-Carboxyvinyl-3-phosphoshikimate  (cytosol)
   Genes: METH_RS14885

3. 5-O-(1-Carboxyvinyl)-3-phosphoshikimate phosphate-lyase (chorismate-forming), EC 4.2.3.5
   5-O--1-Carboxyvinyl-3-phosphoshikimate -> Phosphate + Chorismate  (cytosol)
   Genes: METH_RS19665

4. Chorismate pyruvate-lyase (amino-accepting), EC 4.1.3.27
   L-Glutamine + Chorismate -> Pyruvate + L-Glutamate + H+ + Anthranilate  (cytosol)
   Genes: METH_RS08520 and METH_RS08510

5. N-(5-Phospho-D-ribosyl)anthranilate:pyrophosphate phosphoribosyl-transferase, EC 2.4.2.18
   Anthranilate + PRPP -> PPi + H+ + N-5-phosphoribosyl-anthranilate  (cytosol)
   Genes: METH_RS08525

6. N-(5-Phospho-beta-D-ribosyl)anthranilate ketol-isomerase, EC 5.3.1.24
   N-5-phosphoribosyl-anthranilate <-> 1-(2-carboxyphenylamino)-1-deoxyribulose 5-phosphate  (cytosol)
   Genes: METH_RS15440

7. 1-(2-Carboxyphenylamino)-1-deoxy-D-ribulose-5-phosphate carboxy-lyase(cyclizing), EC 4.1.1.48
   H+ + 1-(2-carboxyphenylamino)-1-deoxyribulose 5-phosphate -> H2O + CO2 + Indoleglycerol phosphate  (cytosol)
   Genes: METH_RS08535

8. (1S,2R)-1-C-(indol-3-yl)glycerol 3-phosphate D-glyceraldehyde-3-phosphate-lyase, EC 4.1.2.8, 4.2.1.20
   Indoleglycerol phosphate <-> Glyceraldehyde3-phosphate + indol  (cytosol)
   Genes: METH_RS15415 and METH_RS15435

9. L-serine hydro-lyase (adding indole; L-tryptophan-forming), EC 4.2.1.122, 4.2.1.20
   L-Serine + indol -> H2O + L-Tryptophan  (cytosol)
   Genes: METH_RS15435 and METH_RS15415

10. chorismate pyruvate-lyase (amino-accepting; anthranilate-forming), EC 4.1.3.27
   NH3 + Chorismate -> H2O + Pyruvate + H+ + Anthranilate  (cytosol)
   Genes: METH_RS08520 and METH_RS08510

11. Chorismate pyruvatemutase, EC 5.4.99.5
   Chorismate -> Prephenate  (cytosol)

12. Prephenate:NAD+ oxidoreductase(decarboxylating), EC 1.3.1.12
   NAD + Prephenate -> NADH + CO2 + p-hydroxyphenylpyruvate  (cytosol)
   Genes: METH_RS04490

13. Prephenate:NADP+ oxidoreductase(decarboxylating), EC 1.3.1.13
   NADP + Prephenate -> NADPH + CO2 + p-hydroxyphenylpyruvate  (cytosol)
   Genes: METH_RS04490

14. prephenate hydro-lyase (decarboxylating; phenylpyruvate-forming), EC 4.2.1.51, 4.2.1.91
   H+ + Prephenate -> H2O + CO2 + Phenylpyruvate  (cytosol)
   Genes: METH_RS02545

15. L-arogenate:2-oxoglutarate aminotransferase, EC 2.6.1.57, 2.6.1.78
   Oxaloacetate + Pretyrosine <-> L-Aspartate + Prephenate  (cytosol)
   Genes: METH_RS04485

16. Shikimate:NADP+ 3-oxidoreductase, EC 1.1.1.25, 1.1.1.282
   NADP + Shikimate <-> NADPH + H+ + 3-Dehydroshikimate  (cytosol)
   Genes: METH_RS19250

17. Phosphoenolpyruvate:D-erythrose-4-phosphate C-(1-carboxyvinyl)transferase (phosphate hydrolysing, 2-carboxy-2-oxoethyl-forming), EC 2.5.1.54, 4.1.2.15
   H2O + Phosphoenolpyruvate + D-Erythrose4-phosphate -> Phosphate + DAHP  (cytosol)
   Genes: METH_RS01180 and METH_RS07985

18. 2-Dehydro-3-deoxy-D-arabino-heptonate 7-phosphate phosphate-lyase (cyclyzing), EC 4.2.3.4
   DAHP -> Phosphate + 5-Dehydroquinate  (cytosol)
   Genes: METH_RS09815

19. 3-Dehydroquinate hydro-lyase, EC 4.2.1.10
   5-Dehydroquinate -> H2O + 3-Dehydroshikimate  (cytosol)
   Genes: METH_RS08440